Cardiolipin Biosynthesis CL(16:1(9Z)/16:1(9Z)/18:1(11Z)/16:0) (SMP0093003, PW094024)

Organism: Rattus norvegicus
Category: Metabolic

Summary:
Cardiolipin (CL) is an important component of the inner mitochondrial membrane where it constitutes about 20% of the total lipid composition. It is essential for the optimal function of numerous enzymes that are involved in mitochondrial energy metabolism (Wikipedia). Cardiolipin biosynthesis occurs mainly in the mitochondria, but there also exists an alternative synthesis route for CDP-diacylglycerol that takes place in the endoplasmic reticulum. This second route may supplement this pathway. All membrane-localized enzymes are coloured dark green in the image. First, dihydroxyacetone phosphate (or glycerone phosphate) from glycolysis is used by the cytosolic enzyme glycerol-3-phosphate dehydrogenase [NAD(+)] to synthesize sn-glycerol 3-phosphate. Second, the mitochondrial outer membrane enzyme glycerol-3-phosphate acyltransferase esterifies an acyl-group to the sn-1 position of sn-glycerol 3-phosphate to form 1-acyl-sn-glycerol 3-phosphate (lysophosphatidic acid or LPA). Third, the enzyme 1-acyl-sn-glycerol-3-phosphate acyltransferase converts LPA into phosphatidic acid (PA or 1,2-diacyl-sn-glycerol 3-phosphate) by esterifying an acyl-group to the sn-2 position of the glycerol backbone. PA is then transferred to the inner mitochondrial membrane to continue cardiolipin synthesis. Fourth, magnesium-dependent phosphatidate cytidylyltransferase catalyzes the conversion of PA into CDP-diacylglycerol. Fifth, CDP-diacylglycerol--glycerol-3-phosphate 3-phosphatidyltransferase synthesizes phosphatidylglycerophosphate (PGP). Sixth, phosphatidylglycerophosphatase and protein-tyrosine phosphatase dephosphorylates PGP to form phosphatidylglycerol (PG). Last, cardiolipin synthase catalyzes the synthesis of cardiolipin by transferring a phosphatidyl group from a second CDP-diacylglycerol to PG. It requires a divalent metal cation cofactor.

Reactions and transport:
1. NADH + Dihydroxyacetone phosphate + Hydrogen Ion => NAD + Glycerol 3-phosphate; catalysed by Glycerol-3-phosphate dehydrogenase [NAD(+)], cytoplasmic (Gpd1l)
2. Palmitoleyl-CoA + Glycerol 3-phosphate => Coenzyme A + LPA(16:1(9Z)/0:0); catalysed by Glycerol-3-phosphate acyltransferase 2, mitochondrial (Gpat2)
3. LPA(16:1(9Z)/0:0) + Palmitoleyl-CoA => Coenzyme A + PA(16:1(9Z)/16:1(9Z)); catalysed by 1-acylglycerol-3-phosphate O-acyltransferase 1
4. Transport: PA(16:1(9Z)/16:1(9Z)) [Mitochondrial Outer Membrane] => PA(16:1(9Z)/16:1(9Z)) [Mitochondrial Inner Membrane]
5. Cytidine triphosphate + PA(16:1(9Z)/16:1(9Z)) => CDP-DG(16:1(9Z)/16:1(9Z)) + Pyrophosphate; catalysed by Phosphatidate cytidylyltransferase (Cds2); EC 2.7.7.41
6. CDP-DG(16:1(9Z)/16:1(9Z)) + Glycerol 3-phosphate => Cytidine monophosphate + PGP(16:1(9Z)/16:1(9Z)); catalysed by CDP-diacylglycerol--glycerol-3-phosphate 3-phosphatidyltransferase (Pgs1); EC 2.7.8.5
7. PGP(16:1(9Z)/16:1(9Z)) + Water => PG(16:1(9Z)/16:1(9Z)) + Phosphate; catalysed by Phosphatidylglycerophosphatase and protein-tyrosine phosphatase 1 (Ptpmt1)
8. CDP-DG(18:1(11Z)/16:0) + PG(16:1(9Z)/16:1(9Z)) => Cytidine monophosphate + CL(16:1(9Z)/16:1(9Z)/18:1(11Z)/16:0); catalysed by Cardiolipin synthase (CMP-forming) (Crls1)

Linked pathways:
Glycolysis via Dihydroxyacetone phosphate

Proteins:
Phosphatidate cytidylyltransferase (Cds2, G3V8W2); Phosphatidylglycerophosphatase and protein-tyrosine phosphatase 1 (Ptpmt1, G3V7B6); CDP-diacylglycerol--glycerol-3-phosphate 3-phosphatidyltransferase (Pgs1, D4A5W8); Cardiolipin synthase (CMP-forming) (Crls1, Q5U2V5); Glycerol-3-phosphate dehydrogenase [NAD(+)] (Gpd1l, D3ZAP9); Glycerol-3-phosphate acyltransferase 2, mitochondrial (Gpat2, D3ZI76); 1-acylglycerol-3-phosphate O-acyltransferase 1

Metabolites:
CDP-DG(16:1(9Z)/16:1(9Z)); CDP-DG(18:1(11Z)/16:0); CL(16:1(9Z)/16:1(9Z)/18:1(11Z)/16:0); Coenzyme A; Cytidine monophosphate; Cytidine triphosphate; Dihydroxyacetone phosphate; Glycerol 3-phosphate; Hydrogen Ion; LPA(16:1(9Z)/0:0); NAD; NADH; PA(16:1(9Z)/16:1(9Z)); PG(16:1(9Z)/16:1(9Z)); PGP(16:1(9Z)/16:1(9Z)); Palmitoleyl-CoA; Phosphate; Pyrophosphate; Water